One subsystem of GCA_029023785.1 (dienerlab/2026_strain_course), a genome-scale metabolic model of an organism or community that the file does not name: 8 reactions and 6 genes.

- H+ + 1,3-Bisphospho-D-glycerate -> DPG in the cytosol. 3-phospho-D-glycerate 1,2-phosphomutase (EC 5.4.2.11), encoded by CP118955_1_1034 or CP118955_1_50 or CP118956_1_111.
- H2O + DPG -> Phosphate + 2 H+ + 3-Phosphoglycerate in the cytosol. 2,3-bisphospho-D-glycerate 2-phosphohydrolase (EC 5.4.2.11), encoded by CP118955_1_1034 or CP118955_1_50 or CP118956_1_111.
- 2-Phospho-D-glycerate <-> 3-Phosphoglycerate in the cytosol. 2-Phospho-D-glycerate 2,3-phosphomutase (EC 5.4.2.11), encoded by CP118955_1_1034 or CP118955_1_50 or CP118956_1_111.
- 3-Phospho-D-erythronate <-> H2O + Phosphoenol-4-deoxy-3-tetrulosonate in the cytosol. 3-Phospho-D-erythronate hydro-lyase (EC 4.2.1.11), encoded by CP118955_1_679.
- ATP + Glycerate -> H+ + ADP + 2-Phospho-D-glycerate in the cytosol. ATP:(R)-glycerate 2-phosphotransferase (EC 2.7.1.165), encoded by CP118955_1_2325.
- 2-Phospho-D-glycerate <-> H2O + Phosphoenolpyruvate in the cytosol. 2-phospho-D-glycerate hydro-lyase (phosphoenolpyruvate-forming) (EC 4.2.1.11), encoded by CP118955_1_679.
- H2O + Glycine + 5-10-Methylenetetrahydrofolate <-> L-Serine + Tetrahydrofolate in the cytosol. 5,10-Methylenetetrahydrofolate:glycine hydroxymethyltransferase (EC 2.1.2.1), encoded by CP118955_1_1975.
- L-Serine + H4MPT -> H2O + Glycine + 5,10-Methylenetetrahydromethanopterin in the cytosol. 5,10-methylenetetrahydromethanopterin:glycine hydroxymethyltransferase (EC 2.1.2.1), encoded by CP118955_1_1975. Closed in the default model.

Subsystem: formaldehyde assimilation I (serine pathway)